UDP-N-acetyl-D-glucosamine biosynthesis II in Ruminococcus champanellensis 18P13 = JCM 17042
Subsystem of Generated by homology with MetaCyc database (JunGeng/Microbiota-D3), a genome-scale metabolic model of Ruminococcus champanellensis 18P13 = JCM 17042. It holds 4 reactions and 5 genes.

1. glucokinase;alpha-D-glucopyranose 6-kinase;ATP:D-glucose 6-phosphotransferase;hexokinase (GLUCOKIN-RXN), EC 2.7.1.1, 2.7.1.2
   ATP + D-Glucose → ADP + D-glucose-6-phosphate + H+  (system)
   Genes: RUM_RS01540
   Rhea 17825; KEGG R01786, R00299

2. phosphohexose isomerase;phosphoglucose isomerase;glucose-6-phosphate isomerase;Glucose-6-phosphate isomerase;glucose 6-phosphate isomerase (PGLUCISOM-RXN), EC 5.3.1.9
   D-glucose-6-phosphate ⇌ beta-D-fructofuranose 6-phosphate  (system)
   Genes: RUM_RS02320
   Rhea 11819; KEGG R00771

3. glutamine:fructose-6-phosphate amidotransferase;D-glucosamine-6-phosphate synthase;glutaminemdashfructose-6-phosphate transaminase;glucosamine:fructose-6-phosphate aminotransferase;L-glutaminemdashD-fructose-6-phosphate aminotransferase;glucosamine-fructose-6-phosphate aminotransferase (L-GLN-FRUCT-6-P-AMINOTRANS-RXN), EC 2.6.1.16
   beta-D-fructofuranose 6-phosphate + L-glutamine ⇌ D-Glucosamine phosphate + L-glutamate  (system)
   Genes: glmS
   Rhea 13237; KEGG R00768

4. UDP-N-acetylglucosamine pyrophosphorylase;N-acetylglucosamine-1-phosphate uridylyltransferase;N-acetylglucosamine-1-phosphate uridyltransferase;UDP-N-acetylglucosamine diphosphorylase (NAG1P-URIDYLTRANS-RXN), EC 2.7.7.23
   N-acetyl-alpha-D-glucosamine 1-phosphate + H+ + UTP → diphosphate + UDP-N-acetyl-alpha-D-glucosamine  (system)
   Genes: RUM_RS10730 or glmU
   Rhea 13510; KEGG R00416